Theobroma_cacao_SEED_model (dengxiao01/model_contorl): molybdenum cofactor biosynthesis
Organism: Theobroma cacao
3 reactions and 2 genes.
The model file names no subsystems; reactions are grouped by the subsystem or pathway that their identifiers have in BiGG, VMH, KEGG or MetaCyc, so a group may be only a fragment of its pathway.

1. IscS, EC 2.8.1.7
   L-Cysteine + -Cys- <-> L-Alanine + 3-disulfanylalanine residue  (cytosol_0)
   Genes: Thecc1EG000875t1

2. IscS, EC 2.8.1.7
   L-Cysteine + -Cys- <-> L-Alanine + 3-disulfanylalanine residue  (stroma_0)
   Genes: Thecc1EG040966t1

3. IscS, EC 2.8.1.7
   L-Cysteine + -Cys- <-> L-Alanine + 3-disulfanylalanine residue  (mitochondria_0)
   Genes: Thecc1EG000875t1